One subsystem of Clostridium_difficile_630_SEED_model (csbl/Jenior_CdifficileGENRE_2021), a genome-scale metabolic model of Clostridioides difficile 630: 14 reactions and 10 genes.
The model file names no subsystems; reactions are grouped by the subsystem or pathway that their identifiers have in BiGG, VMH, KEGG or MetaCyc, so a group may be only a fragment of its pathway.

1. dimethyallyl diphosphate:NADP+ oxidoreductase, EC 1.17.1.2
   NADPH + H+ + 1-Hydroxy-2-methyl-2-butenyl 4-diphosphate → H2O + NADP + DMAPP  (cytosol_0)
   Genes: fig|272563.8.peg.1908

2. Dimethylallyl-diphosphate:isopentenyl-diphosphate, EC 2.5.1.1
   Isopentenyldiphosphate + DMAPP ⇌ PPi + H+ + Geranyldiphosphate  (cytosol_0)
   Genes: unknown genes and fig|272563.8.peg.1264

3. Geranyl-diphosphate:isopentenyl-diphosphate geranyltrans-transferase, EC 2.5.1.10
   Isopentenyldiphosphate + Geranyldiphosphate ⇌ PPi + H+ + Farnesyldiphosphate  (cytosol_0)
   Genes: (fig|272563.8.peg.1264 and unknown genes or fig|272563.8.peg.1264

4. trans trans Farnesyl diphosphate isopentenyl diphosphate farnesyltranstransferase, EC 2.5.1.29
   Isopentenyldiphosphate + Farnesyldiphosphate → PPi + H+ + Geranylgeranyl diphosphate  (cytosol_0)
   Genes: fig|272563.8.peg.3425

5. Undecaprenyl diphosphate synthase, EC 2.5.1.31
   8 Isopentenyldiphosphate + Farnesyldiphosphate ⇌ 8 PPi + 8 H+ + Bactoprenyl diphosphate  (cytosol_0)
   Genes: fig|272563.8.peg.2889 or fig|272563.8.peg.2248

6. Isopentenyl-diphosphate delta3-delta2-isomerase, EC 5.3.3.2
   DMAPP → Isopentenyldiphosphate  (cytosol_0)
   Genes: unknown gene

7. 1-Deoxy-D-xylulose-5-phosphate isomeroreductase, EC 1.1.1.267
   NADP + 2-C-methyl-D-erythritol4-phosphate ⇌ NADPH + H+ + 1-deoxy-D-xylulose5-phosphate  (cytosol_0)
   Genes: fig|272563.8.peg.2243

8. 1-hydroxy-2-methyl-2-(E)-butenyl 4-diphosphate reductase (dmpp), EC 1.17.1.2
   NADH + H+ + 1-Hydroxy-2-methyl-2-butenyl 4-diphosphate → H2O + NAD + DMAPP  (cytosol_0)
   Genes: fig|272563.8.peg.1908

9. ATP:(R)-mevalonate 5-phosphotransferase, EC 2.7.1.36
   ATP + Mevalonic acid ⇌ ADP + H+ + 5-phosphomevalonate  (cytosol_0)
   Genes: fig|272563.8.peg.1895

10. isopentenyl diphosphate NAD plus oxidoreductase, EC 1.17.1.2
   NADH + H+ + 1-Hydroxy-2-methyl-2-butenyl 4-diphosphate → H2O + NAD + Isopentenyldiphosphate  (cytosol_0)
   Genes: fig|272563.8.peg.1908

11. CTP: 2-C-Methyl-D-erythritol 4-phosphate cytidylyltransferase, EC 2.7.7.60
   CTP + 2-C-methyl-D-erythritol4-phosphate ⇌ PPi + 4--cytidine5-diphospho-2-C-methyl-D-erythritol  (cytosol_0)
   Genes: fig|272563.8.peg.56

12. ATP 4 Cytidine 5 diphospho 2 C methyl D erythritol 2 phosphotransferase, EC 2.7.1.148
   ATP + 4--cytidine5-diphospho-2-C-methyl-D-erythritol ⇌ ADP + H+ + 2-phospho-4--cytidine5-diphospho-2-C-methyl-D-erythritol  (cytosol_0)
   Genes: fig|272563.8.peg.3736

13. 2 Phospho 4 cytidine 5 diphospho 2 C methyl D erythritol CMP lyase cyclizing, EC 4.6.1.12
   2-phospho-4--cytidine5-diphospho-2-C-methyl-D-erythritol ⇌ CMP + 2-C-methyl-D-erythritol2-4-cyclodiphosphate  (cytosol_0)
   Genes: fig|272563.8.peg.57

14. isopentenyl-diphosphate:NAD(P)+ oxidoreductase, EC 1.17.1.2
   NADPH + H+ + 1-Hydroxy-2-methyl-2-butenyl 4-diphosphate → H2O + NADP + Isopentenyldiphosphate  (cytosol_0)
   Genes: fig|272563.8.peg.1908

Genes: fig|272563.8.peg.1908, fig|272563.8.peg.3425, fig|272563.8.peg.2243, fig|272563.8.peg.57, fig|272563.8.peg.3736, fig|272563.8.peg.1895, fig|272563.8.peg.56, fig|272563.8.peg.1264, fig|272563.8.peg.2889, fig|272563.8.peg.2248

Subsystem: Terpenoid backbone biosynthesis